# Mismatch repair - Streptococcus pyogenes STAB901 (serotype M44)
KEGG pathway spyo03430
Organism: Streptococcus pyogenes STAB901 (serotype M44) (Prokaryotes > Bacteria > Bacilli > Streptococcus)
Projected from a reference pathway through KEGG orthologs, so not all of it need apply to this organism.
Class: Genetic Information Processing > Replication and repair

## Genes
  STAB901_08800: DNA mismatch repair protein MutS [K03555]
  STAB901_08795: DNA mismatch repair protein MutL [K03572]
  STAB901_05470: ATP-dependent DNA helicase PcrA [K03657; EC 5.6.2.4]
  STAB901_06150: exodeoxyribonuclease VII small subunit [K03602; EC 3.1.11.6]
  STAB901_00765: single-stranded DNA-binding protein [K03111]
  STAB901_07525: single-stranded DNA-binding protein [K03111]
  STAB901_08140: DNA polymerase III PolC [K03763; EC 2.7.7.7]
  STAB901_00010: DNA polymerase III subunit beta [K02338; EC 2.7.7.7]
  STAB901_05820: DNA polymerase III subunit gamma/tau [K02343; EC 2.7.7.7]
  STAB901_07660: DNA polymerase III subunit epsilon [K02342; EC 2.7.7.7]
